sucrose biosynthesis III in an organism or community that the file does not name
Subsystem of protein (wtscott31/megasphaera-mjr8396c-gem), a genome-scale metabolic model of an organism or community that the file does not name. It holds 4 reactions and 1 gene.

1. D-glucose-6-phosphate aldose-ketose-isomerase (rxn00558_c0), EC 5.3.1.9
   D-glucose-6-phosphate <-> D-fructose-6-phosphate  (cytosol)
   Genes: WP_026647255.1

2. beta-D-Glucose 6-phosphate ketol-isomerase (rxn02380_c0), EC 5.3.1.9
   beta-D-Glucose 6-phosphate <-> D-fructose-6-phosphate  (cytosol)
   Genes: WP_026647255.1

3. alpha-D-Glucose 6-phosphate ketol-isomerase (rxn01977_c0), EC 5.3.1.9
   D-glucose-6-phosphate <-> beta-D-Glucose 6-phosphate  (cytosol)
   Genes: WP_026647255.1

4. alpha-D-Glucose 6-phosphate ketol-isomerase (rxn15364_c0), EC 5.3.1.9
   6-O-phosphonato-alpha-D-glucopyranose <-> 6-O-phosphonato-beta-D-fructofuranose  (cytosol)
   Genes: WP_026647255.1